One subsystem of EMBL GEMs Rickettsiella grylli, a genome-scale metabolic model of Rickettsiella grylli: 6 reactions and 2 genes.
The model file names no subsystems; reactions are grouped by the subsystem or pathway that their identifiers have in BiGG, VMH, KEGG or MetaCyc, so a group may be only a fragment of its pathway.

1. Lysine oxygenase, EC 1.13.12.2
   L-Lysine + O2 => CO2 + H+ + H2O + 5-Aminopentanamide  (cytosol)

2. APENTAMAH, EC 3.5.1.30
   H2O + 5-Aminopentanamide => 5-Aminopentanoate + Ammonia  (cytosol)

3. 5-aminopentanoate:2-oxoglutarate aminotransferase, EC 2.6.1.48
   2-Oxoglutarate + 5-Aminopentanoate <=> L-Glutamate + 5-Oxopentanoate  (cytosol)

4. Glutarate-semialdehyde:NAD+ oxidoreductase, EC 1.2.1.20
   H2O + NAD+ + 5-Oxopentanoate => 2 H+ + NADH + Glutarate  (cytosol)
   Genes: WP_006035070.1

5. Glutaryl-CoA synthetase, EC 6.2.1.6
   ATP + CoA + Glutarate => ADP + Phosphate + Glutaryl-CoA  (cytosol)
   Genes: WP_006035775.1

6. Glutaryl-CoA dehydrogenase (citosol), EC 1.3.99.7
   FAD + H+ + Glutaryl-CoA => Crotonoyl-CoA + CO2 + FADH2  (cytosol)

Subsystem: Lysine metabolism